Pathway: Exopolysaccharide biosynthesis - Bifidobacterium longum subsp. longum GT15
KEGG pathway blz00543
Organism: Bifidobacterium longum subsp. longum GT15 (Prokaryotes > Bacteria > Actinomycetota > Bifidobacterium)
The steps and any description are KEGG's general ones. This genome's genes are matched to them by orthology.
Only part of this genome's gene assignments is listed here.
Class: Metabolism > Glycan biosynthesis and metabolism

## Genes
* BLGT_08195: UDP-N-acetylmuramyl pentapeptide phosphotransferase [K02851; EC 2.7.8.33, 2.7.8.35]
